menaquinol-8 biosynthesis in an organism or community that the file does not name
Subsystem of filtered-Reactions.tbl (DriesClose/Validation-PaRMMoSaHN), a genome-scale metabolic model of an organism or community that the file does not name. It holds 3 reactions and 1 gene.

1. rxn04674 (rxn04674_c0), EC 2.1.1.163
   S-Adenosyl-L-methionine + Demethylphylloquinone => H+ + S-Adenosyl-homocysteine + Vitamin K1  (cytosol)
   Genes: KDHFCO_03975

2. S-adenosylmethione:2-demthylmenaquinole methyltransferase (menaquinone 8) (rxn08130_c0), EC 2.1.1.163
   S-Adenosyl-L-methionine + 2-Demethylmenaquinol 8 => H+ + S-Adenosyl-homocysteine + Menaquinol 8  (cytosol)
   Genes: KDHFCO_03975

3. RXN-9220 (rxn25456_c0), EC 2.1.1.163
   S-Adenosyl-L-methionine + 2-[(2E,6E,10E,14E,18E)-3,7,11,15,19,23-hexamethyltetracosa-2,6,10,14,18,22-hexaen-1-yl]naphthalene-1,4-diol => H+ + S-Adenosyl-homocysteine + Menaquinol6  (cytosol)
   Genes: KDHFCO_03975